One subsystem of iDT1294 (zoey-rw/soil_microbe_GEMs), a genome-scale metabolic model of an organism or community that the file does not name: 5 reactions and 5 genes.

1. Methylglyoxal synthase, EC 4.2.3.3
   Dihydroxyacetone phosphate → Phosphate + Methylglyoxal  (unknown)

2. Lactoylglutathione lyase, EC 4.4.1.5
   Methylglyoxal + Reduced glutathione ⇌ (R)-S-Lactoylglutathione  (unknown)
   Genes: RPE_RS14670

3. Hydroxyacylglutathione hydrolase, EC 3.1.2.6
   H2O + (R)-S-Lactoylglutathione → D-Lactate + H+ + Reduced glutathione  (unknown)
   Genes: RPE_RS00825

4. Aldose reductase (methylglyoxal), EC 1.1.1, 1.1.1.-
   H+ + Methylglyoxal + NADPH → NADP+ + Acetol cytosol  (unknown)
   Genes: RPE_RS11930

5. Aldose reductase (methylglyoxal) (nadh)
   NADH + H+ + Methylglyoxal → NAD+ + Acetol cytosol  (unknown)
   Genes: RPE_RS10450 or RPE_RS20895

Genes: RPE_RS00825, RPE_RS14670, RPE_RS11930, RPE_RS10450, RPE_RS20895

Subsystem: Methylglyoxal Metabolism